# Biosynthesis of secondary metabolites - Cannabis sativa (hemp) (part 3 of 6)
KEGG pathway csav01110
Organism: Cannabis sativa (hemp) (Eukaryotes > Plants > Eudicots > Hemp family)
Projected from a reference pathway through KEGG orthologs, so not all of it need apply to this organism.
Only part of this genome's gene assignments is listed here.

## C10-C20 isoprenoid biosynthesis, bacteria (module M00364, complete in this genome)
Step 2: Geranyl diphosphate + Isopentenyl diphosphate <=> trans,trans-Farnesyl diphosphate. Geranyl diphosphate + Isopentenyl diphosphate <=> Diphosphate + trans,trans-Farnesyl diphosphate (R02003, EC 2.5.1.10). Catalysed by farnesyl diphosphate synthase: 115707243, 115725517; geranylgeranyl diphosphate synthase, type II: 115700182, 115714435, 115717558, 115721984.
Step 3: trans,trans-Farnesyl diphosphate + Isopentenyl diphosphate <=> Geranylgeranyl diphosphate. trans,trans-Farnesyl diphosphate + Isopentenyl diphosphate <=> Diphosphate + Geranylgeranyl diphosphate (R02061, EC 2.5.1.29). Catalysed by geranylgeranyl diphosphate synthase, type II: 115700182, 115714435, 115717558, 115721984.

## Tyrosine biosynthesis, chorismate => arogenate => tyrosine (module M00040, complete in this genome)
Step 1: Chorismate <=> Prephenate (R01715, EC 5.4.99.5). Catalysed by chorismate mutase: 115694782, 115699048, 115700776.
Step 2: Prephenate <=> L-Arogenate. Oxaloacetate + L-Arogenate <=> L-Aspartate + Prephenate (R01731, EC 2.6.1.78). Catalysed by bifunctional aspartate aminotransferase and glutamate/aspartate-prephenate aminotransferase: 115712503, 115712504.
Step 3: L-Arogenate <=> L-Tyrosine. L-Arogenate + NADP+ <=> L-Tyrosine + CO2 + NADPH + H+ (R00733, EC 1.3.1.78). Catalysed by arogenate dehydrogenase (NADP+), plant: 115703598, 115707881, 115725067, 133033635.

## Flavonoid biosynthesis, naringenin => pelargonidin (module M00138, complete in this genome)
Step 1: Naringenin <=> Dihydrokaempferol. Naringenin + 2-Oxoglutarate + Oxygen <=> Dihydrokaempferol + Succinate + CO2 (R02444, EC 1.14.11.9). Catalysed by naringenin 3-dioxygenase: 115702709, 115712997, 133031766.
Step 2: Dihydrokaempferol <=> cis-3,4-Leucopelargonidin. cis-3,4-Leucopelargonidin + NADP+ <=> Dihydrokaempferol + NADPH + H+ (R03123, EC 1.1.1.219). Catalysed by bifunctional dihydroflavonol 4-reductase/flavanone 4-reductase: 115710150.
Step 3: cis-3,4-Leucopelargonidin <=> Pelargonidin. cis-3,4-Leucopelargonidin + 2-Oxoglutarate + Oxygen <=> Pelargonidin + Succinate + CO2 + 2 H2O (R04276, EC 1.14.20.4). Catalysed by anthocyanidin synthase: 115716756.

## Cysteine biosynthesis, serine => cysteine (module M00021, complete in this genome)
Step 1: L-Serine <=> O-Acetyl-L-serine. L-Serine + Acetyl-CoA <=> O-Acetyl-L-serine + CoA (R00586, EC 2.3.1.30). Catalysed by serine O-acetyltransferase: 115702624, 115704710, 115705017, 115705662, 115706332, 115706566, 115725485.
Step 2: O-Acetyl-L-serine + Hydrogen sulfide <=> L-Cysteine. O-Acetyl-L-serine + Hydrogen sulfide <=> L-Cysteine + Acetate (R00897, EC 2.5.1.47). Catalysed by cysteine synthase: 115695912, 115708041, 115719033, 115719520, 115719688, 115719689, 115721064, 115721776, 133034892, 133034893, 133034925; L-3-cyanoalanine synthase/ cysteine synthase: 115707895.

## Flavanone biosynthesis, p-coumaroyl-CoA => liquiritigenin (module M00940, complete in this genome)
Step 1: p-Coumaroyl-CoA <=> Isoliquiritigenin. p-Coumaroyl-CoA + 3 Malonyl-CoA + NADPH + H+ <=> Isoliquiritigenin + 4 CoA + 3 CO2 + NADP+ + H2O (R06568, EC 2.3.1.170). Catalysed by chalcone synthase: 115699292, 115713254, 115724170; chalcone reductase: 115712786, 115712787, 115712788.
Step 2: Isoliquiritigenin <=> Liquiritigenin (R06556, EC 5.5.1.6). Catalysed by chalcone isomerase: 115706946, 115716382.

## Plastoquinone biosynthesis, homogentisate + solanesyl-PP => plastoquinol (module M00933, complete in this genome)
Step 1: Homogentisate + all-trans-Nonaprenyl diphosphate <=> 2-Methyl-6-solanyl-1,4-benzoquinol. Homogentisate + all-trans-Nonaprenyl diphosphate <=> 2-Methyl-6-solanyl-1,4-benzoquinol + Diphosphate + CO2 (R08782, EC 2.5.1.117). Catalysed by homogentisate solanesyltransferase: 115699217, 115707809, 115713148, 115713205, 115713215.
Step 2: 2-Methyl-6-solanyl-1,4-benzoquinol <=> Plastoquinol-9. S-Adenosyl-L-methionine + 2-Methyl-6-solanyl-1,4-benzoquinol <=> S-Adenosyl-L-homocysteine + Plastoquinol-9 (R10709, EC 2.1.1.295). Catalysed by MPBQ/MSBQ methyltransferase: 115717636, 115722111, 133033167.

## Photorespiration (module M00532, partly present)
Step 1: D-Ribulose 1,5-bisphosphate <=> 2-Phosphoglycolate + 3-Phospho-D-glycerate. D-Ribulose 1,5-bisphosphate + Oxygen <=> 3-Phospho-D-glycerate + 2-Phosphoglycolate (R03140, EC 4.1.1.39). Catalysed by ribulose-bisphosphate carboxylase small chain: 115695768, 115714527, 115716971, 115722832, 115725363.
Step 2: 2-Phosphoglycolate <=> Glycolate. 2-Phosphoglycolate + H2O <=> Glycolate + Orthophosphate (R01334, EC 3.1.3.18). Catalysed by phosphoglycolate phosphatase: 115707244, 115707245, 115719042.
Step 3: Glycolate + Oxygen <=> Glyoxylate + Hydrogen peroxide (R00475, EC 1.1.3.15). Catalysed by (S)-2-hydroxy-acid oxidase: 115697365, 115707132, 115707133.
Step 4: Hydrogen peroxide <=> Oxygen. 2 Hydrogen peroxide <=> Oxygen + 2 H2O (R00009, EC 1.11.1.6). Catalysed by catalase: 115709755, 115713783, 115713788.
Step 5: From the product of step 3: Glyoxylate + L-Glutamate <=> 2-Oxoglutarate + Glycine. Glycine + 2-Oxoglutarate <=> Glyoxylate + L-Glutamate (R00372, EC 2.6.1.4, 2.6.1.44). Catalysed by alanine-glyoxylate transaminase / (R)-3-amino-2-methylpropionate-pyruvate transaminase: 115697330, 115699313; alanine-glyoxylate transaminase / serine-glyoxylate transaminase / serine-pyruvate transaminase: 115699360; glutamate--glyoxylate aminotransferase: 115712801.
- Alternative to step 5: Glyoxylate => Glycine. L-Alanine + Glyoxylate <=> Pyruvate + Glycine (R00369, EC 2.6.1.44). Catalysed by alanine-glyoxylate transaminase / (R)-3-amino-2-methylpropionate-pyruvate transaminase: 115697330, 115699313; alanine-glyoxylate transaminase / serine-glyoxylate transaminase / serine-pyruvate transaminase: 115699360; glutamate--glyoxylate aminotransferase: 115712801.
Step 6: Glycine <=> L-Serine. 5,10-Methylenetetrahydrofolate + Glycine + H2O <=> Tetrahydrofolate + L-Serine (R00945, EC 2.1.2.1). Catalysed by glycine hydroxymethyltransferase: 115695931, 115697435, 115699010, 115722401, 133037337.
Step 7: L-Serine + Glyoxylate <=> Hydroxypyruvate + Glycine (R00588, EC 2.6.1.45). Catalysed by alanine-glyoxylate transaminase / serine-glyoxylate transaminase / serine-pyruvate transaminase: 115699360.
Step 8: Hydroxypyruvate <=> D-Glycerate. D-Glycerate + NAD+ <=> Hydroxypyruvate + NADH + H+ (R01388, EC 1.1.1.29, 1.1.1.81). Catalysed by glycerate dehydrogenase: 115704903, 133033282; glyoxylate/hydroxypyruvate reductase: 115704860, 115707107, 115717263, 115717954. Alternatively: D-Glycerate + NADP+ <=> Hydroxypyruvate + NADPH + H+ (R01392, EC 1.1.1.79, 1.1.1.81). Catalysed by glyoxylate/hydroxypyruvate reductase: 115704860, 115707107, 115717263, 115717954; glyoxylate/succinic semialdehyde reductase: 115706986, 115706988.
Step 9: D-Glycerate <=> 3-Phospho-D-glycerate. ATP + D-Glycerate <=> ADP + 3-Phospho-D-glycerate (R01514, EC 2.7.1.31). Catalysed by D-glycerate 3-kinase: 115705285.
Step 10: From the product of step 7: Glycine <=> Ammonia. Glycine + Tetrahydrofolate + NAD+ <=> 5,10-Methylenetetrahydrofolate + Ammonia + CO2 + NADH + H+ (R01221, EC 1.4.1.27). Catalysed by glycine cleavage system P protein (glycine dehydrogenase): 115707082; dihydrolipoyl dehydrogenase: 115722255, 115722513, 115723412; glycine cleavage system T protein (aminomethyltransferase): 115707738; glycine cleavage system H protein: 115697973, 115717243.

## Siroheme biosynthesis, glutamyl-tRNA => siroheme (module M00846, partly present)
Step 1: L-Glutamyl-tRNA(Glu) <=> (S)-4-Amino-5-oxopentanoate. Reaction R04109 (115719658, 133032634), as in step 2 of module M00121.
Step 2: (S)-4-Amino-5-oxopentanoate <=> 5-Aminolevulinate. Reaction R02272 (115709828), as in step 3 of module M00121.
Step 3: 5-Aminolevulinate <=> Porphobilinogen. Reaction R00036 (115707736), as in step 4 of module M00121.
Step 4: Porphobilinogen <=> Hydroxymethylbilane. Reaction R00084 (115722324), as in step 5 of module M00121.
Step 5: Hydroxymethylbilane <=> Uroporphyrinogen III. Reaction R03165 (115695173), as in step 6 of module M00121.
Step 6: Uroporphyrinogen III <=> Precorrin 2. 2 S-Adenosyl-L-methionine + Uroporphyrinogen III <=> 2 S-Adenosyl-L-homocysteine + Precorrin 2 (R03194, EC 2.1.1.107). Catalysed by uroporphyrin-III C-methyltransferase: 115695710.
Step 7: Precorrin 2 <=> Sirohydrochlorin. Reaction R03947.
Step 8: Sirohydrochlorin <=> Siroheme. Siroheme + 2 H+ <=> Fe2+ + Sirohydrochlorin (R02864, EC 4.99.1.4). Catalysed by sirohydrochlorin ferrochelatase: 115700550.

## Shikimate pathway, phosphoenolpyruvate + erythrose-4P => chorismate (module M00022, partly present)
Step 1: Phosphoenolpyruvate + D-Erythrose 4-phosphate <=> 2-Dehydro-3-deoxy-D-arabino-heptonate 7-phosphate. Phosphoenolpyruvate + D-Erythrose 4-phosphate + H2O <=> 2-Dehydro-3-deoxy-D-arabino-heptonate 7-phosphate + Orthophosphate (R01826, EC 2.5.1.54). Catalysed by 3-deoxy-7-phosphoheptulonate synthase: 115715692, 115724690.
Step 2: 2-Dehydro-3-deoxy-D-arabino-heptonate 7-phosphate <=> 3-Dehydroquinate. 2-Dehydro-3-deoxy-D-arabino-heptonate 7-phosphate <=> 3-Dehydroquinate + Orthophosphate (R03083, EC 4.2.3.4). Catalysed by 3-dehydroquinate synthase: 115702672.
Step 3: 3-Dehydroquinate <=> 3-Dehydroshikimate. 3-Dehydroquinate <=> 3-Dehydroshikimate + H2O (R03084, EC 4.2.1.10). Catalysed by 3-dehydroquinate dehydratase / shikimate dehydrogenase: 115714042, 115719020, 115720931, 115721291.
Step 4: 3-Dehydroshikimate <=> Shikimate. Shikimate + NADP+ <=> 3-Dehydroshikimate + NADPH + H+ (R02413, EC 1.1.1.25). Catalysed by 3-dehydroquinate dehydratase / shikimate dehydrogenase: 115714042, 115719020, 115720931, 115721291.
Step 5: Shikimate <=> Shikimate 3-phosphate. Reaction R02412.
Step 6: Shikimate 3-phosphate <=> 5-O-(1-Carboxyvinyl)-3-phosphoshikimate. Phosphoenolpyruvate + Shikimate 3-phosphate <=> Orthophosphate + 5-O-(1-Carboxyvinyl)-3-phosphoshikimate (R03460, EC 2.5.1.19). Catalysed by 3-phosphoshikimate 1-carboxyvinyltransferase: 115705595.
Step 7: 5-O-(1-Carboxyvinyl)-3-phosphoshikimate <=> Chorismate. 5-O-(1-Carboxyvinyl)-3-phosphoshikimate <=> Chorismate + Orthophosphate (R01714, EC 4.2.3.5). Catalysed by chorismate synthase: 115706741, 115723415.

## Ornithine-ammonia cycle (module M00978, partly present)
Step 1: Ammonia <=> L-Glutamine. ATP + L-Glutamate + Ammonia <=> ADP + Orthophosphate + L-Glutamine (R00253, EC 6.3.1.2). Catalysed by glutamine synthetase: 115715831, 115722196, 133030166.
Step 2: L-Glutamine <=> Carbamoyl phosphate. 2 ATP + L-Glutamine + HCO3- + H2O <=> 2 ADP + Orthophosphate + L-Glutamate + Carbamoyl phosphate (R00575, EC 6.3.5.5). Catalysed by carbamoyl-phosphate synthase large subunit: 115697110; carbamoyl-phosphate synthase small subunit: 115714306.
Step 3: Carbamoyl phosphate <=> L-Citrulline. Carbamoyl phosphate + L-Ornithine <=> Orthophosphate + L-Citrulline (R01398, EC 2.1.3.3). Catalysed by ornithine carbamoyltransferase: 115725297.
Step 4: L-Citrulline <=> N-(L-Arginino)succinate. ATP + L-Citrulline + L-Aspartate <=> AMP + Diphosphate + N-(L-Arginino)succinate (R01954, EC 6.3.4.5). Catalysed by argininosuccinate synthase: 115699651, 115711280.
Step 5: N-(L-Arginino)succinate <=> L-Arginine. N-(L-Arginino)succinate <=> Fumarate + L-Arginine (R01086, EC 4.3.2.1). Catalysed by argininosuccinate lyase: 115716273.
Step 6: L-Arginine <=> CO2 + Ammonia. Reaction R13308.

## Pantothenate biosynthesis, valine/L-aspartate => pantothenate (module M00119, partly present)
Step 1: L-Valine <=> 3-Methyl-2-oxobutanoic acid. Reaction R01214 (115712225, 115712735, 115715790, 115716705, 115716886, 115716900, 115717084), as in step 5 of module M00019.
Step 2: 3-Methyl-2-oxobutanoic acid <=> 2-Dehydropantoate. 5,10-Methylenetetrahydrofolate + 3-Methyl-2-oxobutanoic acid + H2O <=> Tetrahydrofolate + 2-Dehydropantoate (R01226, EC 2.1.2.11). Catalysed by 3-methyl-2-oxobutanoate hydroxymethyltransferase: 115707233.
Step 3: 2-Dehydropantoate <=> (R)-Pantoate. Reaction R02472.
Step 4: New starting compound: L-Aspartate <=> beta-Alanine. L-Aspartate <=> beta-Alanine + CO2 (R00489, EC 4.1.1.15). Catalysed by glutamate decarboxylase: 115711993, 115712923, 115712924, 115721715, 115722247.
Step 5: (R)-Pantoate + beta-Alanine <=> Pantothenate. ATP + (R)-Pantoate + beta-Alanine <=> AMP + Diphosphate + Pantothenate (R02473, EC 6.3.2.1). Catalysed by pantoate--beta-alanine ligase: 115707186, 115713860.

## Trehalose biosynthesis, D-glucose-1P => trehalose (module M00565, partly present)
Step 1: D-Glucose 1-phosphate <=> ADP-glucose. ATP + D-Glucose 1-phosphate <=> Diphosphate + ADP-glucose (R00948, EC 2.7.7.27). Catalysed by glucose-1-phosphate adenylyltransferase: 115699566, 115701044, 115708070, 115712818, 115722778.
Step 2: ADP-glucose <=> Amylose. ADP-glucose + Amylose <=> ADP + Amylose (R02421, EC 2.4.1.21, 2.4.1.242). Catalysed by starch synthase: 115697501, 115701518, 115709252, 115714999, 115716397; granule-bound starch synthase: 115704971, 115715608.
Step 3: Amylose <=> Starch (R02110, EC 2.4.1.18). Catalysed by 1,4-alpha-glucan branching enzyme: 115702270, 115713840, 115723444.
Step 4: Starch <=> Maltodextrin. Starch + n H2O <=> (n+1) Maltodextrin (R11261, EC 3.2.1.68). Catalysed by isoamylase: 115700953, 115709675, 115709871.
Step 5: Maltodextrin <=> 1-alpha-D-[(1->4)-alpha-D-Glucosyl](n-1)-alpha-D-glucopyranoside. Reaction R01824.
Step 6: 1-alpha-D-[(1->4)-alpha-D-Glucosyl](n-1)-alpha-D-glucopyranoside <=> alpha,alpha-Trehalose. Reaction R11256.

## Mugineic acid biosynthesis, methionine => 3-epihydroxymugineic acid (module M00953, partly present)
Step 1: L-Methionine <=> S-Adenosyl-L-methionine. Reaction R00177 (115711343, 115711364, 115719259, 133033199), as in step 1 of module M00368.
Step 2: S-Adenosyl-L-methionine <=> Nicotianamine. 3 S-Adenosyl-L-methionine <=> 3 5'-Methylthioadenosine + Nicotianamine (R00075, EC 2.5.1.43). Catalysed by nicotianamine synthase: 115694819, 115718660, 115718661, 115720795, 115720829, 115721204, 115722005, 133035042.
Step 3: Nicotianamine <=> 3''-Deamino-3''-oxonicotianamine. Reaction R07277.
Step 4: 3''-Deamino-3''-oxonicotianamine <=> 2'-Deoxymugineic acid. 2'-Deoxymugineic acid + NAD+ <=> 3''-Deamino-3''-oxonicotianamine + NADH + H+ (R07141, EC 1.1.1.285). Catalysed by 3''-deamino-3''-oxonicotianamine reductase: 115722020, 115723332. Alternatively: 2'-Deoxymugineic acid + NADP+ <=> 3''-Deamino-3''-oxonicotianamine + NADPH + H+ (R07142, EC 1.1.1.285). Catalysed by 3''-deamino-3''-oxonicotianamine reductase: 115722020, 115723332.
Step 5: 2'-Deoxymugineic acid <=> Mugineic acid. Reaction R07185.
Step 6: Mugineic acid <=> 3-Epihydroxymugineic acid. Reaction R07186.
Step 7: From the product of step 4: 2'-Deoxymugineic acid <=> 3-Epihydroxy-2'-deoxymugineic acid. Reaction R07187.
Step 8: 3-Epihydroxy-2'-deoxymugineic acid <=> 3-Epihydroxymugineic acid. Reaction R12826.

## Phenylalanine biosynthesis, chorismate => phenylpyruvate => phenylalanine (module M00024, partly present)
Step 1: Chorismate <=> Prephenate. Reaction R01715 (115694782, 115699048, 115700776), as in step 1 of module M00040.
Step 2: Prephenate <=> Phenylpyruvate. Prephenate <=> Phenylpyruvate + H2O + CO2 (R01373, EC 4.2.1.51, 4.2.1.91). Catalysed by arogenate/prephenate dehydratase: 115698788, 115719371, 115721090, 133038784.
Step 3: Phenylpyruvate <=> L-Phenylalanine. L-Phenylalanine + 2-Oxoglutarate <=> Phenylpyruvate + L-Glutamate (R00694, EC 2.6.1.1, 2.6.1.5, 2.6.1.9). Catalysed by aspartate aminotransferase, chloroplastic: 115699837; tyrosine aminotransferase: 115698185, 115698780, 115699415, 115699416; histidinol-phosphate aminotransferase: 115716691; aspartate aminotransferase, cytoplasmic: 115697796, 115697874, 115697888; aspartate aminotransferase, mitochondrial: 115696908, 115699642; bifunctional aspartate aminotransferase and glutamate/aspartate-prephenate aminotransferase: 115712503, 115712504.

## Further reactions
- trans,trans-Farnesyl diphosphate <=> Presqualene diphosphate. 2 trans,trans-Farnesyl diphosphate <=> Diphosphate + Presqualene diphosphate (R00702, EC 2.5.1.21). Catalysed by farnesyl-diphosphate farnesyltransferase: 115725458.
- Presqualene diphosphate <=> Squalene. Presqualene diphosphate + NADPH + H+ <=> Diphosphate + Squalene + NADP+ (R02872, EC 2.5.1.21). Catalysed by farnesyl-diphosphate farnesyltransferase: 115725458.
- Squalene <=> (S)-2,3-Epoxysqualene. Squalene + Oxygen + [Reduced NADPH---hemoprotein reductase] <=> (S)-2,3-Epoxysqualene + [Oxidized NADPH---hemoprotein reductase] + H2O (R02874, EC 1.14.14.17). Catalysed by squalene monooxygenase: 115704166, 115712817, 133033217, 133037354.
- Lanosterol <=> 4,4-Dimethyl-5alpha-cholesta-8,14,24-trien-3beta-ol. Lanosterol + 3 [Reduced NADPH---hemoprotein reductase] + 3 Oxygen <=> 4,4-Dimethyl-5alpha-cholesta-8,14,24-trien-3beta-ol + Formate + 3 [Oxidized NADPH---hemoprotein reductase] + 4 H2O (R05640, EC 1.14.14.154). Catalysed by sterol 14alpha-demethylase: 115712160.
- 4,4-Dimethyl-5alpha-cholesta-8,14,24-trien-3beta-ol <=> 14-Demethyllanosterol. 14-Demethyllanosterol + NADP+ <=> 4,4-Dimethyl-5alpha-cholesta-8,14,24-trien-3beta-ol + NADPH + H+ (R05639, EC 1.3.1.70). Catalysed by Delta14-sterol reductase: 115711443.
- Zymosterol <=> Fecosterol. S-Adenosyl-L-methionine + Zymosterol <=> S-Adenosyl-L-homocysteine + Fecosterol (R04427, EC 2.1.1.41). Catalysed by sterol 24-C-methyltransferase: 115709304.
- Vindoline + Catharanthine <=> 3',4'-Anhydrovinblastine (R05858). Catalysed by peroxidase PRX1: 115708240.
- Isopentenyl phosphate <=> Isopentenyl diphosphate. ATP + Isopentenyl phosphate <=> ADP + Isopentenyl diphosphate (R10093, EC 2.7.4.26). Catalysed by isopentenyl phosphate kinase: 115698781.
- (S)-2,3-Epoxysqualene <=> beta-Amyrin (R06469, EC 5.4.99.39). Catalysed by beta-amyrin synthase: 115714155, 115714319, 115714530, 115714620, 115714693, 115715130, 115715193, 115717219, 115719749, 115724520, 115725767, 133038737.
- beta-Amyrin <=> Oleanolic acid. beta-Amyrin + 3 Oxygen + 3 [Reduced NADPH---hemoprotein reductase] <=> Oleanolic acid + 3 [Oxidized NADPH---hemoprotein reductase] + 4 H2O (R10924, EC 1.14.14.126). Catalysed by beta-amyrin 28-monooxygenase: 115696903, 115696978, 115709530.
- (+)-Pinoresinol <=> Lariciresinol. Lariciresinol + NADP+ <=> (+)-Pinoresinol + NADPH + H+ (R10225, EC 1.23.1.1). Catalysed by pinoresinol/lariciresinol reductase: 115715730, 115715995, 115715996, 115716735.
- Lariciresinol <=> Secoisolariciresinol. Secoisolariciresinol + NADP+ <=> Lariciresinol + NADPH + H+ (R10226, EC 1.23.1.2). Catalysed by pinoresinol/lariciresinol reductase: 115715730, 115715995, 115715996, 115716735.
- 4-Hydroxybenzoate + all-trans-Polyprenyl diphosphate <=> 4-Hydroxy-3-polyprenylbenzoate. all-trans-Polyprenyl diphosphate + 4-Hydroxybenzoate <=> 4-Hydroxy-3-polyprenylbenzoate + Diphosphate (R05000, EC 2.5.1.39). Catalysed by 4-hydroxybenzoate polyprenyltransferase: 115723378.
- 2-Methoxy-6-all-trans-polyprenyl-1,4-benzoquinol <=> 5-Methoxy-2-methyl-3-(all-trans-polyprenyl)benzene-1,4-diol. S-Adenosyl-L-methionine + 2-Methoxy-6-all-trans-polyprenyl-1,4-benzoquinol <=> S-Adenosyl-L-homocysteine + 5-Methoxy-2-methyl-3-(all-trans-polyprenyl)benzene-1,4-diol (R09737, EC 2.1.1.201). Catalysed by 2-methoxy-6-polyprenyl-1,4-benzoquinol methylase: 115695845.
- 3,4-Dihydroxy-L-phenylalanine <=> 4,5-seco-Dopa. 3,4-Dihydroxy-L-phenylalanine + Oxygen <=> 4,5-seco-Dopa (R08836, EC 1.13.11.-). Catalysed by 4,5-DOPA dioxygenase extradiol: 115695885.
- Indoleglycerol phosphate <=> Indole. Indoleglycerol phosphate <=> Indole + D-Glyceraldehyde 3-phosphate (R02340, EC 4.2.1.20). Catalysed by tryptophan synthase alpha chain: 115715024; tryptophan synthase beta chain: 115707802, 115708000; tryptophan synthase beta chain: 115700580.
- L-Tyrosine <=> N-Hydroxy-L-tyrosine. L-Tyrosine + Oxygen + [Reduced NADPH---hemoprotein reductase] <=> N-Hydroxy-L-tyrosine + [Oxidized NADPH---hemoprotein reductase] + H2O (R00730, EC 1.14.14.36). Catalysed by tyrosine N-monooxygenase: 115700392, 115700877.
- N-Hydroxy-L-tyrosine <=> N,N-Dihydroxy-L-tyrosine. N-Hydroxy-L-tyrosine + Oxygen + [Reduced NADPH---hemoprotein reductase] <=> N,N-Dihydroxy-L-tyrosine + [Oxidized NADPH---hemoprotein reductase] + H2O (R04460, EC 1.14.14.36). Catalysed by tyrosine N-monooxygenase: 115700392, 115700877.
- N,N-Dihydroxy-L-tyrosine <=> (E)-4-Hydroxyphenylacetaldoxime. N,N-Dihydroxy-L-tyrosine <=> (E)-4-Hydroxyphenylacetaldehyde oxime + CO2 + H2O (R07190, EC 1.14.14.36). Catalysed by tyrosine N-monooxygenase: 115700392, 115700877.
- Formononetin <=> 2'-Hydroxyformononetin. Formononetin + [Reduced NADPH---hemoprotein reductase] + Oxygen <=> 2'-Hydroxyformononetin + [Oxidized NADPH---hemoprotein reductase] + H2O (R06560, EC 1.14.14.89, 1.14.14.90). Catalysed by isoflavone/4'-methoxyisoflavone 2'-hydroxylase: 115702684, 115702757, 115702763, 115702764, 115710361, 115712095, 115712096, 115715709.
- Canthaxanthin <=> Phoenicoxanthin. Canthaxanthin + 2 Reduced ferredoxin + H+ + Oxygen <=> Phoenicoxanthin + 2 Oxidized ferredoxin + H2O (R07568, EC 1.14.15.24). Catalysed by beta-carotene 3-hydroxylase: 115716368, 115725063, 133037934.
- Phoenicoxanthin <=> Astaxanthin. Phoenicoxanthin + 2 Reduced ferredoxin + H+ + Oxygen <=> Astaxanthin + 2 Oxidized ferredoxin + H2O (R07572, EC 1.14.15.24). Catalysed by beta-carotene 3-hydroxylase: 115716368, 115725063, 133037934.
- L-Arogenate <=> L-Phenylalanine. L-Arogenate <=> L-Phenylalanine + H2O + CO2 (R00691, EC 4.2.1.51, 4.2.1.91). Catalysed by arogenate/prephenate dehydratase: 115698788, 115719371, 115721090, 133038784.
- L-Glutamate + L-Cysteine => gamma-L-Glutamyl-L-cysteine. ATP + L-Glutamate + L-Cysteine <=> ADP + Orthophosphate + gamma-L-Glutamyl-L-cysteine (R00894, EC 6.3.2.2). Catalysed by glutamate---cysteine ligase: 115716234.
- (S)-2,3-Epoxysqualene <=> Lupeol (R06466, EC 5.4.99.41). Catalysed by lupeol synthase: 115695836.
- 24-Methylenecholesterol <=> 24-epi-Campesterol. 24-Methylenecholesterol + NADPH + H+ <=> 24-epi-Campesterol + NADP+ (R11096, EC 1.3.1.-). Catalysed by Delta24-sterol reductase: 115723258.
- Campest-4-en-3-one <=> 5alpha-Campestan-3-one. Campest-4-en-3-one + NADPH + H+ <=> 5alpha-Campestan-3-one + NADP+ (R07429, EC 1.3.1.22). Catalysed by steroid 5-alpha-reductase: 115698233.
- Campestanol <=> 6-Deoxocathasterone. Campestanol + Oxygen + [Reduced NADPH---hemoprotein reductase] <=> 6-Deoxocathasterone + [Oxidized NADPH---hemoprotein reductase] + H2O (R07454, EC 1.14.14.178). Catalysed by steroid 22S-hydroxylase: 115714415; steroid 22S-hydroxylase: 115699387, 115700900.
- 6-Deoxocathasterone <=> 6-Deoxoteasterone. 6-Deoxocathasterone + Oxygen <=> 6-Deoxoteasterone + H2O (R07448, EC 1.14.-.-). Catalysed by 3-epi-6-deoxocathasterone 23-monooxygenase: 115714852; 3-epi-6-deoxocathasterone 23-monooxygenase: 115707571.
- 6-Deoxoteasterone <=> 3-Dehydro-6-deoxoteasterone. 6-Deoxoteasterone + [Reduced NADPH---hemoprotein reductase] + Oxygen <=> 3-Dehydro-6-deoxoteasterone + [Oxidized NADPH---hemoprotein reductase] + 2 H2O (R12965, EC 1.14.19.79). Catalysed by 3beta,22alpha-dihydroxysteroid 3-dehydrogenase: 115705581.
- 6-Oxocampestanol <=> Cathasterone. 6-Oxocampestanol + Oxygen + NADPH <=> Cathasterone + NADP+ + H2O (R07430, EC 1.14.13.-). Catalysed by steroid 22S-hydroxylase: 115714415.
- Cathasterone <=> Teasterone. Cathasterone + Oxygen + Reduced acceptor <=> Teasterone + H2O + Acceptor (R07431, EC 1.14.-.-). Catalysed by 3-epi-6-deoxocathasterone 23-monooxygenase: 115714852; 3-epi-6-deoxocathasterone 23-monooxygenase: 115707571.
- Typhasterol <=> Castasterone. Typhasterol + NADPH + H+ + Oxygen <=> Castasterone + NADP+ + H2O (R07470, EC 1.14.-.-). Catalysed by typhasterol/6-deoxotyphasterol 2alpha-hydroxylase: 115707097.
- trans,trans-Farnesyl diphosphate <=> delta-Cadinene. trans,trans-Farnesyl diphosphate <=> delta-Cadinene + Diphosphate (R02311, EC 4.2.3.13). Catalysed by (+)-delta-cadinene synthase: 115695527, 115695864, 115695865, 115695866, 133038934, 133038935, 133039417.
- trans,trans-Farnesyl diphosphate <=> ditrans,polycis-Polyprenyl diphosphate. trans,trans-Farnesyl diphosphate + n Isopentenyl diphosphate <=> ditrans,polycis-Polyprenyl diphosphate + n Diphosphate (R05556, EC 2.5.1.87). Catalysed by ditrans,polycis-polyprenyl diphosphate synthase: 115698215, 115702614, 115719484, 115724518.
- trans,trans-Farnesyl diphosphate <=> alpha-Farnesene. trans,trans-Farnesyl diphosphate <=> alpha-Farnesene + Diphosphate (R08696, EC 4.2.3.46). Catalysed by alpha-farnesene synthase: 115707439.
- trans,trans-Farnesyl diphosphate <=> S-Farnesyl protein. trans,trans-Farnesyl diphosphate + Protein-cysteine <=> S-Farnesyl protein + Diphosphate (R09844, EC 2.5.1.58). Catalysed by protein farnesyltransferase subunit beta: 115701154; protein farnesyltransferase/geranylgeranyltransferase type-1 subunit alpha: 115722947.
- S-Farnesyl protein <=> Protein C-terminal S-farnesyl-L-cysteine. S-Farnesyl protein + H2O <=> Protein C-terminal S-farnesyl-L-cysteine + Peptide (R09845, EC 3.4.24.84). Catalysed by STE24 endopeptidase: 115706415; intramembrane prenyl-peptidase: 115708811.
- Protein C-terminal S-farnesyl-L-cysteine <=> Protein C-terminal S-farnesyl-L-cysteine methyl ester. S-Adenosyl-L-methionine + Protein C-terminal S-farnesyl-L-cysteine <=> S-Adenosyl-L-homocysteine + Protein C-terminal S-farnesyl-L-cysteine methyl ester (R04496, EC 2.1.1.100). Catalysed by protein-S-isoprenylcysteine O-methyltransferase: 115725416.
- Farnesylcysteine <=> 2-trans,6-trans-Farnesal. Farnesylcysteine + Oxygen + H2O <=> 2-trans,6-trans-Farnesal + L-Cysteine + Hydrogen peroxide (R09562, EC 1.8.3.5, 1.8.3.6). Catalysed by prenylcysteine oxidase / farnesylcysteine lyase: 115697848.
- Protein C-terminal S-farnesyl-L-cysteine <=> Protein C-terminal S-farnesyl-L-cysteine methyl ester. Protein C-terminal S-farnesyl-L-cysteine + Methanol <=> Protein C-terminal S-farnesyl-L-cysteine methyl ester + H2O (R09846, EC 3.1.1.-). Catalysed by prenylcysteine alpha-carboxyl methylesterase: 115701416.
- Lanosterol <=> 4,4-Dimethyl-5alpha-cholesta-8,14,24-trien-3beta-ol. Lanosterol + 6 Reduced ferredoxin + 6 H+ + 3 Oxygen <=> 4,4-Dimethyl-5alpha-cholesta-8,14,24-trien-3beta-ol + Formate + 6 Oxidized ferredoxin + 4 H2O (R12323, EC 1.14.15.36). Catalysed by sterol 14alpha-demethylase: 115712160.
- Zymosterol <=> 5alpha-Cholest-8-en-3beta-ol. Zymosterol + NADPH + H+ <=> 5alpha-Cholest-8-en-3beta-ol + NADP+ (R07498, EC 1.3.1.72). Catalysed by Delta24-sterol reductase: 115723258.
- Acyl-carrier protein + Malonyl-CoA <=> Malonyl-[acyl-carrier protein]. Malonyl-CoA + Acyl-carrier protein <=> CoA + Malonyl-[acyl-carrier protein] (R01626, EC 2.3.1.39). Catalysed by [acyl-carrier-protein] S-malonyltransferase: 115719160.
- Acetyl-CoA + Oxaloacetate <=> Citrate. ATP + Citrate + CoA <=> ADP + Orthophosphate + Acetyl-CoA + Oxaloacetate (R00352, EC 2.3.3.8). Catalysed by ATP citrate (pro-S)-lyase: 115712747, 115719086, 115724085.
- Acetyl-CoA <=> Malonyl-CoA. ATP + Acetyl-CoA + HCO3- <=> ADP + Orthophosphate + Malonyl-CoA (R00742, EC 6.4.1.2). Catalysed by acetyl-CoA carboxylase, biotin carboxylase subunit: 115712810; acetyl-CoA carboxylase carboxyl transferase subunit alpha: 115697486; acetyl-CoA carboxylase biotin carboxyl carrier protein: 115698554, 115720238; acetyl-CoA carboxylase / biotin carboxylase 1: 115702037, 115724655.
- Acetaldehyde <=> Acetate. Acetaldehyde + NAD+ + H2O <=> Acetate + NADH + H+ (R00710, EC 1.2.1.3). Catalysed by aldehyde dehydrogenase (NAD+): 115695191, 115707863, 115709636, 115712756, 115714851, 115715183, 115721408; aldehyde dehydrogenase family 7 member A1: 115706478.
- Acetate <=> Acetyl-CoA. ATP + Acetate + CoA <=> AMP + Diphosphate + Acetyl-CoA (R00235, EC 6.2.1.1). Catalysed by acetyl-CoA synthetase: 115698761; acetate/butyrate---CoA ligase: 115724162.
- Propanoyl-CoA + Acetyl-CoA <=> 2-Methylacetoacetyl-CoA. Propanoyl-CoA + Acetyl-CoA <=> CoA + 2-Methylacetoacetyl-CoA (R00927, EC 2.3.1.16). Catalysed by acetyl-CoA acyltransferase 1: 115722526.
- cis-beta-D-Glucosyl-2-hydroxycinnamate <=> cis-2-Hydroxycinnamate. cis-beta-D-Glucosyl-2-hydroxycinnamate + H2O <=> cis-2-Hydroxycinnamate + D-Glucose (R04998, EC 3.2.1.21). Catalysed by beta-glucosidase: 115695748, 115698602, 115700010, 115700520, 115711164, 115712023, 115719620, 115722214; beta-glucosidase: 115705739, 115719163, 115719293, 115719357; beta-glucosidase: 115704625, 115706265, 115707797, 115709901, 115709902, 115709903.
- trans-Cinnamate <=> Cinnamoyl-CoA. ATP + trans-Cinnamate + CoA <=> AMP + Diphosphate + Cinnamoyl-CoA (R02255, EC 6.2.1.12). Catalysed by 4-coumarate--CoA ligase: 115694777, 115699132, 115699364, 115710272, 115712547, 115715671, 115717276, 115725019.
- Cinnamoyl-CoA <=> p-Coumaroyl-CoA. Cinnamoyl-CoA + [Reduced NADPH---hemoprotein reductase] + Oxygen <=> p-Coumaroyl-CoA + [Oxidized NADPH---hemoprotein reductase] + H2O (R08815, EC 1.14.14.91). Catalysed by trans-cinnamate 4-monooxygenase: 115709609, 115719463.
- p-Coumaroyl-CoA <=> p-Coumaroyl quinic acid. p-Coumaroyl-CoA + Quinate <=> CoA + p-Coumaroyl quinic acid (R07432, EC 2.3.1.133). Catalysed by shikimate O-hydroxycinnamoyltransferase: 115695248, 115695726, 115695727, 115696354, 115696820, 115702680, 115702688, 115702844, 115702887, 115703085, 115703740, 115707956, 115707958, 115707959, 115707961, 115707962, 115707963, 115711946, 115712054, 115712284, 115712422, 115712649, 115713025, 115713149, 115713151, 115713153, 115714635, 115714792, 115715146, 115715893, 115716016, 115716541, 115716544, 115716993, 115721818, 115723825, 115723964, 115723965, 115723968, 115724732, 115725719, 133031534, 133039577.
- p-Coumaroyl quinic acid <=> Chlorogenate. p-Coumaroyl quinic acid + [Reduced NADPH---hemoprotein reductase] + Oxygen <=> Chlorogenate + [Oxidized NADPH---hemoprotein reductase] + H2O (R04342, EC 1.14.14.96). Catalysed by 5-O-(4-coumaroyl)-D-quinate 3'-monooxygenase: 115710808, 115712743, 115724660.
